Glyoxylate and dicarboxylate metabolism - Chlamydia psittaci C19/98
KEGG pathway chc00630
Organism: Chlamydia psittaci C19/98 (Prokaryotes > Bacteria > Chlamydiota > Chlamydia)
Genes are placed on KEGG's reference pathway by orthology. The organism may not use every step.
Class: Metabolism > Carbohydrate metabolism

Reactions:
  Glycine => L-Serine. 5,10-Methylenetetrahydrofolate + Glycine + H2O <=> Tetrahydrofolate + L-Serine (R00945, EC 2.1.2.1). Catalysed by glycine hydroxymethyltransferase: CPS0C_0254.
  Glycine => Ammonia. Glycine + Tetrahydrofolate + NAD+ <=> 5,10-Methylenetetrahydrofolate + Ammonia + CO2 + NADH + H+ (R01221, EC 1.4.1.27). Catalysed by dihydrolipoyl dehydrogenase: lpdA (CPS0C_1007); glycine cleavage system H protein: CPS0C_0396.
  (S)-Malate <=> Oxaloacetate. (S)-Malate + NAD+ <=> Oxaloacetate + NADH + H+ (R00342, EC 1.1.1.37). Catalysed by malate dehydrogenase: CPS0C_0797.
